azospira_genomic (mishakula-group/community_sampling): butanol and isobutanol biosynthesis (engineered)
Organism: an organism or community that the file does not name
20 reactions and 6 genes.
The model file names no subsystems; reactions are grouped by the subsystem or pathway that their identifiers have in BiGG, VMH, KEGG or MetaCyc, so a group may be only a fragment of its pathway.

1. pyruvate:thiamin diphosphate acetaldehydetransferase (decarboxylating) (oryzae_PDHam1hi_oryzae_c), EC 1.2.4.1
   H+0 [oryzae_c] + Pyruvate0 [oryzae_c] + TPP0 [oryzae_c] + 0.01 oryzae_PDHam1hi_oryzae_c lower bound [fraction_reaction] -> CO20 [oryzae_c] + 2-Hydroxyethyl-ThPP0 [oryzae_c]
   Genes: (oryzae_NC_016616_1_2035088_2036740 or oryzae_NC_016616_1_3796853_3795120) and oryzae_NC_016616_1_3795099_3794611

2. ethanol:NAD+ oxidoreductase (oryzae_ALCD2ir_oryzae_c), EC 1.1.1.1
   NAD0 [oryzae_c] + Ethanol0 [oryzae_c] + 0.01 oryzae_ALCD2ir_oryzae_c upper bound [fraction_reaction] <-> H+0 [oryzae_c] + NADH0 [oryzae_c] + Acetaldehyde0 [oryzae_c] + 0.01 oryzae_ALCD2ir_oryzae_c lower bound [fraction_reaction]
   Genes: oryzae_NC_016616_1_2369822_2368815

3. Glycerol:NAD+ oxidoreductase (oryzae_ALCD19_oryzae_c), EC 1.1.1.1
   NAD0 [oryzae_c] + Glycerol0 [oryzae_c] + 0.01 oryzae_ALCD19_oryzae_c upper bound [fraction_reaction] <-> H+0 [oryzae_c] + NADH0 [oryzae_c] + D-Glyceraldehyde0 [oryzae_c] + 0.01 oryzae_ALCD19_oryzae_c lower bound [fraction_reaction]
   Genes: oryzae_NC_016616_1_2241610_2242659 or oryzae_NC_016616_1_2369822_2368815

4. retinol:NAD+ oxidoreductase (oryzae_RDH1_oryzae_c), EC 1.1.1.1
   NAD0 [oryzae_c] + Retinol0 [oryzae_c] + 0.01 oryzae_RDH1_oryzae_c upper bound [fraction_reaction] <-> H+0 [oryzae_c] + NADH0 [oryzae_c] + Retinal0 [oryzae_c] + 0.01 oryzae_RDH1_oryzae_c lower bound [fraction_reaction]
   Genes: oryzae_NC_016616_1_2369822_2368815

5. Propane-1,3-diol:NAD+ 1-oxidoreductase (oryzae_ALCD3_oryzae_c), EC 1.1.1.1
   H+0 [oryzae_c] + NADH0 [oryzae_c] + Propanal0 [oryzae_c] + 0.01 oryzae_ALCD3_oryzae_c upper bound [fraction_reaction] <-> NAD0 [oryzae_c] + Optal0 [oryzae_c] + 0.01 oryzae_ALCD3_oryzae_c lower bound [fraction_reaction]
   Genes: oryzae_NC_016616_1_2369822_2368815

6. (2R,3S)-3-methylmalate:NAD+ oxidoreductase (oryzae_rxn00735_oryzae_c0_oryzae_c), EC 1.1.1.85
   NAD0 [oryzae_c] + D-erythro-3-Methylmalate0 [oryzae_c] + 0.01 oryzae_rxn00735_oryzae_c0_oryzae_c lower bound [fraction_reaction] -> CO20 [oryzae_c] + NADH0 [oryzae_c] + 2-Oxobutyrate0 [oryzae_c]
   Genes: oryzae_NC_016616_1_3435324_3434263

7. Phenylethylalcohol:NAD+ oxidoreductase (oryzae_ALCD25xi_oryzae_c), EC 1.1.1.1
   NAD0 [oryzae_c] + 2-phenylethanol0 [oryzae_c] + 0.01 oryzae_ALCD25xi_oryzae_c upper bound [fraction_reaction] <-> H+0 [oryzae_c] + NADH0 [oryzae_c] + alpha-Tolualdehyde0 [oryzae_c] + 0.01 oryzae_ALCD25xi_oryzae_c lower bound [fraction_reaction]
   Genes: oryzae_NC_016616_1_2369822_2368815

8. 4-Hydroxyphenylethanol:NAD+ oxidoreductase (oryzae_rxn02996_oryzae_c0_oryzae_c), EC 1.1.1.1
   NAD0 [oryzae_c] + Tyrosol0 [oryzae_c] + 0.01 oryzae_rxn02996_oryzae_c0_oryzae_c upper bound [fraction_reaction] <-> H+0 [oryzae_c] + NADH0 [oryzae_c] + 4-Hydroxyphenylacetaldehyde0 [oryzae_c] + 0.01 oryzae_rxn02996_oryzae_c0_oryzae_c lower bound [fraction_reaction]
   Genes: oryzae_NC_016616_1_2369822_2368815

9. 3-Isopropylmalate:NAD+ oxidoreductase (oryzae_IPMD_oryzae_c), EC 1.1.1.85
   NAD0 [oryzae_c] + 3-Isopropylmalate0 [oryzae_c] + 0.01 oryzae_IPMD_oryzae_c upper bound [fraction_reaction] <-> H+0 [oryzae_c] + NADH0 [oryzae_c] + 2-isopropyl-3-oxosuccinate0 [oryzae_c] + 0.01 oryzae_IPMD_oryzae_c lower bound [fraction_reaction]
   Genes: oryzae_NC_016616_1_3435324_3434263

10. R04805 (oryzae_rxn03282_oryzae_c0_oryzae_c), EC 1.1.1.1
   NAD0 [oryzae_c] + 5beta-Cholestane-3alpha,7alpha,26-triol0 [oryzae_c] + 0.01 oryzae_rxn03282_oryzae_c0_oryzae_c upper bound [fraction_reaction] <-> H+0 [oryzae_c] + NADH0 [oryzae_c] + 3alpha,7alpha-Dihydroxy-5betaholestan-26-al0 [oryzae_c] + 0.01 oryzae_rxn03282_oryzae_c0_oryzae_c lower bound [fraction_reaction]
   Genes: oryzae_NC_016616_1_2369822_2368815

11. 3,4-dihydroxyphenylethyleneglycol:NAD+ oxidoreductase (oryzae__34DHOXPEGOX_oryzae_c), EC 1.1.1.1
   NAD0 [oryzae_c] + 3,4-Dihydroxyphenylethyleneglycol0 [oryzae_c] + 0.01 oryzae__34DHOXPEGOX_oryzae_c upper bound [fraction_reaction] <-> H+0 [oryzae_c] + NADH0 [oryzae_c] + 3,4-Dihydroxymandelaldehyde0 [oryzae_c] + 0.01 oryzae__34DHOXPEGOX_oryzae_c lower bound [fraction_reaction]
   Genes: oryzae_NC_016616_1_2369822_2368815

12. 3-Methylbutanol:NAD(P) oxidoreductase (oryzae_rxn03955_oryzae_c0_oryzae_c), EC 1.1.1.1
   NAD0 [oryzae_c] + Isoamyl alcohol0 [oryzae_c] + 0.01 oryzae_rxn03955_oryzae_c0_oryzae_c upper bound [fraction_reaction] <-> H+0 [oryzae_c] + NADH0 [oryzae_c] + 3-Methylbutanal0 [oryzae_c] + 0.01 oryzae_rxn03955_oryzae_c0_oryzae_c lower bound [fraction_reaction]
   Genes: oryzae_NC_016616_1_2369822_2368815

13. 1-hydroxymethylnaphthalene:NAD+ oxidoreductase (oryzae_rxn04726_oryzae_c0_oryzae_c), EC 1.1.1.1
   NAD0 [oryzae_c] + 1-Naphthalenemethanol0 [oryzae_c] + 0.01 oryzae_rxn04726_oryzae_c0_oryzae_c upper bound [fraction_reaction] <-> H+0 [oryzae_c] + NADH0 [oryzae_c] + 1-Naphthaldehyde0 [oryzae_c] + 0.01 oryzae_rxn04726_oryzae_c0_oryzae_c lower bound [fraction_reaction]
   Genes: oryzae_NC_016616_1_2369822_2368815

14. (2-naphthyl)methanol:NAD+ oxidoreductase (oryzae_rxn04736_oryzae_c0_oryzae_c), EC 1.1.1.1
   NAD0 [oryzae_c] + (2-Naphthyl)methanol0 [oryzae_c] + 0.01 oryzae_rxn04736_oryzae_c0_oryzae_c upper bound [fraction_reaction] <-> H+0 [oryzae_c] + NADH0 [oryzae_c] + 2-Naphthaldehyde0 [oryzae_c] + 0.01 oryzae_rxn04736_oryzae_c0_oryzae_c lower bound [fraction_reaction]
   Genes: oryzae_NC_016616_1_2369822_2368815

15. alcophosphamide:NAD+ oxidoreductase (oryzae_rxn11809_oryzae_c0_oryzae_c), EC 1.1.1.1
   H+0 [oryzae_c] + NADH0 [oryzae_c] + Aldophosphamide0 [oryzae_c] + 0.01 oryzae_rxn11809_oryzae_c0_oryzae_c upper bound [fraction_reaction] <-> NAD0 [oryzae_c] + Alcophosphamide0 [oryzae_c] + 0.01 oryzae_rxn11809_oryzae_c0_oryzae_c lower bound [fraction_reaction]
   Genes: oryzae_NC_016616_1_2369822_2368815

16. RXN-13158.c (oryzae_rxn11245_oryzae_c0_oryzae_c), EC 1.1.1.85
   NAD0 [oryzae_c] + 3-Isopropylmalate0 [oryzae_c] + 0.01 oryzae_rxn11245_oryzae_c0_oryzae_c upper bound [fraction_reaction] -> CO20 [oryzae_c] + NADH0 [oryzae_c] + 4MOP0 [oryzae_c]
   Genes: oryzae_NC_016616_1_3435324_3434263

17. 2-phenyl-1,3-propanediol monocarbamate:NAD+ oxidoreductase (oryzae_rxn11834_oryzae_c0_oryzae_c), EC 1.1.1.1
   NAD0 [oryzae_c] + 2-Phenyl-1,3-propanediol monocarbamate0 [oryzae_c] + 0.01 oryzae_rxn11834_oryzae_c0_oryzae_c upper bound [fraction_reaction] <-> H+0 [oryzae_c] + NADH0 [oryzae_c] + 3-Carbamoyl-2-phenylpropionaldehyde0 [oryzae_c] + 0.01 oryzae_rxn11834_oryzae_c0_oryzae_c lower bound [fraction_reaction]
   Genes: oryzae_NC_016616_1_2369822_2368815

18. 4-hydroxy-5-phenyltetrahydro-1,3-oxazin-2-one:NAD+ oxidoreductase (oryzae_rxn11838_oryzae_c0_oryzae_c), EC 1.1.1.1
   NAD0 [oryzae_c] + 4-Hydroxy-5-phenyltetrahydro-1,3-oxazin-2-one0 [oryzae_c] + 0.01 oryzae_rxn11838_oryzae_c0_oryzae_c upper bound [fraction_reaction] <-> H+0 [oryzae_c] + NADH0 [oryzae_c] + 5-Phenyl-1,3-oxazinane-2,4-dione0 [oryzae_c] + 0.01 oryzae_rxn11838_oryzae_c0_oryzae_c lower bound [fraction_reaction]
   Genes: oryzae_NC_016616_1_2369822_2368815

19. trans-3-Chloro-2-propene-1-ol:NAD+ oxidoreductase (oryzae_rxn14054_oryzae_c0_oryzae_c), EC 1.1.1.1
   NAD0 [oryzae_c] + trans-3-Chloro-2-propene-1-ol0 [oryzae_c] + 0.01 oryzae_rxn14054_oryzae_c0_oryzae_c upper bound [fraction_reaction] <-> H+0 [oryzae_c] + NADH0 [oryzae_c] + 3-Chloroallyl aldehyde0 [oryzae_c] + 0.01 oryzae_rxn14054_oryzae_c0_oryzae_c lower bound [fraction_reaction]
   Genes: oryzae_NC_016616_1_2369822_2368815

20. cis-3-chloro-2-propene-1-ol:NAD+ oxidoreductase (oryzae_rxn14089_oryzae_c0_oryzae_c), EC 1.1.1.1
   NAD0 [oryzae_c] + cis-3-Chloro-2-propene-1-ol0 [oryzae_c] + 0.01 oryzae_rxn14089_oryzae_c0_oryzae_c upper bound [fraction_reaction] <-> H+0 [oryzae_c] + NADH0 [oryzae_c] + cis-3-Chloroallyl aldehyde0 [oryzae_c] + 0.01 oryzae_rxn14089_oryzae_c0_oryzae_c lower bound [fraction_reaction]
   Genes: oryzae_NC_016616_1_2369822_2368815